Cardiolipin Biosynthesis CL(i-12:0/i-12:0/15:0/24:0) (SMP0375872)

Organism: Homo sapiens
Category: Metabolite Pathway / Metabolic

Description
Cardiolipin (CL) is an important component of the inner mitochondrial membrane where it constitutes about 20% of the total lipid composition. It is essential for the optimal function of numerous enzymes that are involved in mitochondrial energy metabolism (Wikipedia). Cardiolipin biosynthesis occurs mainly in the mitochondria, but there also exists an alternative synthesis route for CDP-diacylglycerol that takes place in the endoplasmic reticulum. This second route may supplement this pathway. All membrane-localized enzymes are coloured dark green in the image. First, dihydroxyacetone phosphate (or glycerone phosphate) from glycolysis is used by the cytosolic enzyme glycerol-3-phosphate dehydrogenase [NAD(+)] to synthesize sn-glycerol 3-phosphate. Second, the mitochondrial outer membrane enzyme glycerol-3-phosphate acyltransferase esterifies an acyl-group to the sn-1 position of sn-glycerol 3-phosphate to form 1-acyl-sn-glycerol 3-phosphate (lysophosphatidic acid or LPA). Third, the enzyme 1-acyl-sn-glycerol-3-phosphate acyltransferase converts LPA into phosphatidic acid (PA or 1,2-diacyl-sn-glycerol 3-phosphate) by esterifying an acyl-group to the sn-2 position of the glycerol backbone. PA is then transferred to the inner mitochondrial membrane to continue cardiolipin synthesis. Fourth, magnesium-dependent phosphatidate cytidylyltransferase catalyzes the conversion of PA into CDP-diacylglycerol. Fifth, CDP-diacylglycerol--glycerol-3-phosphate 3-phosphatidyltransferase synthesizes phosphatidylglycerophosphate (PGP). Sixth, phosphatidylglycerophosphatase and protein-tyrosine phosphatase dephosphorylates PGP to form phosphatidylglycerol (PG). Last, cardiolipin synthase catalyzes the synthesis of cardiolipin by transferring a phosphatidyl group from a second CDP-diacylglycerol to PG. It requires a divalent metal cation cofactor.

Reactions among these elements
1. Dihydroxyacetone phosphate + NADH => Glycerol 3-phosphate + NAD; catalysed by Glycerol-3-phosphate dehydrogenase [NAD(+)], cytoplasmic (GPD1)
2. Isododecanoyl-CoA + Glycerol 3-phosphate => Coenzyme A + LysoPA(i-12:0/0:0); catalysed by Glycerol-3-phosphate acyltransferase (GPAM)
3. LysoPA(i-12:0/0:0) + Isododecanoyl-CoA => PA(i-12:0/i-12:0) + Coenzyme A; catalysed by 1-Acyl-sn-glycerol-3-phosphate acyltransferase epsilon (AGPAT5)
4. Cytidine triphosphate + PA(i-12:0/i-12:0) => Pyrophosphate + CDP-DG(i-12:0/i-12:0); catalysed by Phosphatidate cytidylyltransferase 2 (CDS2)
5. CDP-DG(i-12:0/i-12:0) + Glycerol 3-phosphate => PGP(i-12:0/i-12:0) + Cytidine monophosphate; catalysed by CDP-diacylglycerol--glycerol-3-phosphate 3-phosphatidyltransferase, mitochondrial (PGS1)

Proteins
Glycerol-3-phosphate dehydrogenase [NAD(+)], cytoplasmic (GPD1, P21695); 1-Acyl-sn-glycerol-3-phosphate acyltransferase epsilon (AGPAT5, Q9NUQ2); Phosphatidate cytidylyltransferase 2 (CDS2, O95674); CDP-diacylglycerol--glycerol-3-phosphate 3-phosphatidyltransferase, mitochondrial (PGS1, Q32NB8); Phosphatidylglycerophosphatase and protein-tyrosine phosphatase 1 (PTPMT1, Q8WUK0); Cardiolipin synthase (CRLS1, Q9UJA2); Glycerol-3-phosphate acyltransferase

Genes in the diagram
GPAM

Metabolites
CDP-DG(15:0/24:0); CDP-DG(i-12:0/i-12:0); Coenzyme A; Cytidine monophosphate; Cytidine triphosphate; Dihydroxyacetone phosphate; Glycerol 3-phosphate; Hydrogen Ion; Isododecanoyl-CoA; LysoPA(i-12:0/0:0); NAD; NADH; PA(i-12:0/i-12:0); PG(16:0/16:0); PGP(i-12:0/i-12:0); Phosphate; Pyrophosphate; Water

References
PMID 16678169, PMID 21173190, PMID 22409430, PMID 16460752, PMID 24549054, PMID 7772607, PMID 14702039, PMID 17974005